Path2Models BMID000000140627: Phenylalanine metabolism
Organism: Buchnera aphidicola str. Ua (Uroleucon ambrosiae)
4 reactions and 1 gene.
The model assigns no subsystems; reactions are grouped by the KEGG pathway of their KEGG reaction, so a group may be only a fragment of its pathway. Arrows are two-way because the pipeline did not curate directions.

- 2-oxoglutarate + L-phenylalanine <=> keto-phenylpyruvate + L-glutamate in the intracellular. L-Phenylalanine:2-oxoglutarate aminotransferase (EC 2.6.1.1, 2.6.1.24, 2.6.1.42, 2.6.1.5, 2.6.1.57, 2.6.1.58, 2.6.1.60, 2.6.1.7, 2.6.1.9), encoded by BUAMB_096. KEGG R00694.
- H2O + NAD(+) + L-phenylalanine <=> H(+) + NADH(2-) + NH4(+) + keto-phenylpyruvate in the intracellular. L-phenylalanine:NAD+ oxidoreductase (deaminating) (EC 1.4.1.20, 1.4.1.9), encoded by BUAMB_096. KEGG R00688.
- H2O + dioxygen + L-phenylalanine <=> NH4(+) + keto-phenylpyruvate + hydrogen peroxide in the intracellular. L-Phenylalanine:oxygen oxidoreductase (deaminating) (EC 1.4.3.2), encoded by BUAMB_096. KEGG R00689.
- pyruvate + L-phenylalanine <=> keto-phenylpyruvate + L-alanine zwitterion in the intracellular. L-phenylalanine:pyruvate aminotransferase (EC 2.6.1.58), encoded by BUAMB_096. KEGG R00692.